A KEGG organism pathway
Organism: Allorhizobium ampelinum (Prokaryotes > Bacteria > Alphaproteobacteria > Allorhizobium) (part 6 of 9)
Projected from a reference pathway through KEGG orthologs, so not all of it need apply to this organism.

[Further reactions]
  Very-long-chain acyl-CoA <=> Very-long-chain alpha-carboxyacyl-CoA. ATP + Very-long-chain acyl-CoA + HCO3- <=> ADP + Orthophosphate + Very-long-chain alpha-carboxyacyl-CoA (R13256, EC 6.4.1.-). Catalysed by acetyl-CoA/propionyl-CoA/long-chain acyl-CoA carboxylase, biotin carboxylase, biotin carboxyl carrier protein: Avi_5845.
  (2R)-3-Sulfolactate <=> 3-Sulfopyruvate. (2R)-3-Sulfolactate + NAD+ <=> 3-Sulfopyruvate + NADH + H+ (R07136, EC 1.1.1.37). Catalysed by malate dehydrogenase: mdh.
  3-Sulfopyruvate <=> Sulfoacetaldehyde. 3-Sulfopyruvate <=> Sulfoacetaldehyde + CO2 (R05774, EC 4.1.1.79). Catalysed by sulfopyruvate decarboxylase subunit alpha: Avi_5426; sulfopyruvate decarboxylase subunit beta: Avi_5427.
  L-Aspartate 4-semialdehyde <=> L-2,4-Diaminobutanoate. L-Glutamate + L-Aspartate 4-semialdehyde <=> 2-Oxoglutarate + L-2,4-Diaminobutanoate (R06977, EC 2.6.1.76). Catalysed by L-2,4-diaminobutyrate transaminase: bioA (Avi_7510).
  L-Tyrosine <=> 3-(4-Hydroxyphenyl)pyruvate. L-Tyrosine + 2-Oxoglutarate <=> 3-(4-Hydroxyphenyl)pyruvate + L-Glutamate (R00734, EC 2.6.1.1, 2.6.1.9). Catalysed by aspartate aminotransferase: aatA; aspartate aminotransferase: Avi_7524; histidinol-phosphate aminotransferase: hisC.
  3-Oxopropanoate <=> Acetyl-CoA. 3-Oxopropanoate + CoA + NAD+ <=> Acetyl-CoA + CO2 + NADH + H+ (R00705, EC 1.2.1.18, 1.2.1.27). Catalysed by malonate-semialdehyde dehydrogenase (acetylating) / methylmalonate-semialdehyde dehydrogenase: mmsA (Avi_0836).
  3-Oxopropanoate <=> Acetyl-CoA. 3-Oxopropanoate + CoA + NADP+ <=> Acetyl-CoA + CO2 + NADPH + H+ (R00706, EC 1.2.1.18). Catalysed by malonate-semialdehyde dehydrogenase (acetylating) / methylmalonate-semialdehyde dehydrogenase: mmsA.
  3-Dehydrosphinganine <=> Sphinganine. Sphinganine + NADP+ <=> 3-Dehydrosphinganine + NADPH + H+ (R02978, EC 1.1.1.102). Catalysed by 3-dehydrosphinganine reductase: Avi_4328.
  Reduced FMN <=> FMN. Reduced FMN + NAD+ <=> FMN + NADH + H+ (R05705, EC 1.5.1.36). Catalysed by flavin-dependent trigonelline monooxygenase, reductase component: Avi_6086.
  2-Hydroxycyclohexane-1-carbonyl-CoA <=> 2-Oxocyclohexane-1-carbonyl-CoA. 2-Hydroxycyclohexane-1-carbonyl-CoA + NAD+ <=> 2-Oxocyclohexane-1-carbonyl-CoA + NADH + H+ (R05582, EC 1.1.1.-). Catalysed by 2-hydroxycyclohexanecarboxyl-CoA dehydrogenase: Avi_7421.
  D-Galacturonate <=> D-Tagaturonate (R01983, EC 5.3.1.12). Catalysed by glucuronate isomerase: Avi_3892.
  Acetoacetate <=> (R)-3-Hydroxybutanoate. (R)-3-Hydroxybutanoate + NAD+ <=> Acetoacetate + NADH + H+ (R01361, EC 1.1.1.30). Catalysed by 3-hydroxybutyrate dehydrogenase: bdhA (Avi_3319).
  1-Dephospho-KDO2-lipid A <=> 1-PEtN-KDO2-lipid A. Phosphatidylethanolamine + 1-Dephospho-KDO2-lipid A <=> Diacylglycerol + 1-PEtN-KDO2-lipid A (R12202, EC 2.7.8.43). Catalysed by lipid A ethanolaminephosphotransferase: Avi_1167.
  Uracil <=> (Z)-3-Ureidoacrylate peracid. Uracil + Reduced FMN + Oxygen <=> (Z)-3-Ureidoacrylate peracid + FMN (R09936, EC 1.14.99.46). Catalysed by pyrimidine oxygenase: Avi_7126; flavin reductase: Avi_5217, Avi_7128.
  3-Aminopropanal <=> beta-Alanine. 3-Aminopropanal + NAD+ + H2O <=> beta-Alanine + NADH + H+ (R00904, EC 1.2.1.3). Catalysed by aldehyde dehydrogenase (NAD+): Avi_3559, vdh, Avi_5673, Avi_8188.
  UDP-N-acetyl-alpha-D-glucosamine <=> UDP-N-acetyl-2-amino-2-deoxy-D-glucuronate. UDP-N-acetyl-alpha-D-glucosamine + 2 NAD+ + H2O <=> UDP-N-acetyl-2-amino-2-deoxy-D-glucuronate + 2 NADH + 2 H+ (R00421, EC 1.1.1.136). Catalysed by UDP-N-acetyl-D-glucosamine dehydrogenase: Avi_3939.
  1D-myo-Inositol 3-phosphate <=> myo-Inositol. 1D-myo-Inositol 3-phosphate + H2O <=> myo-Inositol + Orthophosphate (R01187, EC 3.1.3.25). Catalysed by myo-inositol-1(or 4)-monophosphatase: Avi_0902, accG (Avi_2693), suhB (Avi_3672), suhB (Avi_5608).
  Agmatine <=> Putrescine. Agmatine + H2O <=> Putrescine + Urea (R01157, EC 3.5.3.11). Catalysed by agmatinase: speB (Avi_1675), Avi_2237.
  L-Tyrosine <=> 3,4-Dihydroxy-L-phenylalanine. L-Tyrosine + Oxygen <=> 3,4-Dihydroxy-L-phenylalanine + H2O (R00731, EC 1.14.18.1). Catalysed by tyrosinase: Avi_2427.
  6-Phospho-D-gluconate <=> 2-Dehydro-3-deoxy-6-phospho-D-gluconate. 6-Phospho-D-gluconate <=> 2-Dehydro-3-deoxy-6-phospho-D-gluconate + H2O (R02036, EC 4.2.1.12). Catalysed by phosphogluconate dehydratase: edd (Avi_0796).
  D-Galactose <=> alpha-D-Galactose (R10619, EC 5.1.3.3). Catalysed by aldose 1-epimerase: galM (Avi_4249).
  2-Oxo-2,3-dihydrofuran-5-acetate <=> 3-Oxoadipate. 2-Oxo-2,3-dihydrofuran-5-acetate + H2O <=> 3-Oxoadipate (R02991, EC 3.1.1.24). Catalysed by 3-oxoadipate enol-lactonase: pcaD (Avi_6126).
  1-Acyl-sn-glycerol 3-phosphate <=> Phosphatidate. Phosphatidate + CoA <=> 1-Acyl-sn-glycerol 3-phosphate + Acyl-CoA (R02241, EC 2.3.1.51). Catalysed by 1-acyl-sn-glycerol-3-phosphate acyltransferase: plsC (Avi_4030).
  (S)-1-Pyrroline-5-carboxylate <=> L-Proline. L-Proline + NAD+ <=> (S)-1-Pyrroline-5-carboxylate + NADH + H+ (R01248, EC 1.5.1.2). Catalysed by pyrroline-5-carboxylate reductase: proC.
  3-(Methylthio)propanoyl-CoA <=> 3-(Methylthio)acryloyl-CoA. 3-(Methylthio)propanoyl-CoA + Acceptor <=> 3-(Methylthio)acryloyl-CoA + Reduced acceptor (R11130, EC 1.3.99.41). Catalysed by 3-(methylsulfanyl)propanoyl-CoA dehydrogenase: acd (Avi_0599), mmgC (Avi_0986).
  Prephenate <=> 3-(4-Hydroxyphenyl)pyruvate. Prephenate + NAD+ <=> 3-(4-Hydroxyphenyl)pyruvate + CO2 + NADH + H+ (R01728, EC 1.3.1.12). Catalysed by cyclohexadieny/prephenate dehydrogenase: tyrC (Avi_4033).
  L-Arogenate <=> L-Tyrosine. L-Arogenate + NAD+ <=> L-Tyrosine + CO2 + NADH + H+ (R00732, EC 1.3.1.43). Catalysed by cyclohexadieny/prephenate dehydrogenase: tyrC.
  Pectate <=> Digalacturonate. Pectate + H2O <=> Digalacturonate + Pectate (R02360, EC 3.2.1.15). Catalysed by polygalacturonase: peh (Avi_1489).
  L-Arogenate <=> L-Phenylalanine. L-Arogenate <=> L-Phenylalanine + H2O + CO2 (R00691, EC 4.2.1.51, 4.2.1.91). Catalysed by cyclohexadienyl dehydratase: Avi_0614; prephenate dehydratase: pheA.
  N-Acetyl-D-glucosamine <=> N-Acetyl-D-glucosamine 6-phosphate. ATP + N-Acetyl-D-glucosamine <=> ADP + N-Acetyl-D-glucosamine 6-phosphate (R01201, EC 2.7.1.59). Catalysed by N-acetylglucosamine kinase: Avi_6233.
  UDP-glucuronate <=> UDP-D-galacturonate (R01385, EC 5.1.3.6). Catalysed by UDP-glucuronate 4-epimerase: lspL (Avi_3924).
  UDP-alpha-D-galactose <=> UDP-alpha-D-galactofuranose (R00505, EC 5.4.99.9). Catalysed by UDP-galactopyranose mutase: glf (Avi_3088).
  Hexadecanoic acid <=> Palmitoyl-CoA. ATP + Hexadecanoic acid + CoA <=> AMP + Palmitoyl-CoA + Diphosphate (R01280, EC 6.2.1.3). Catalysed by long-chain-fatty-acid---CoA ligase: fadD (Avi_0535), fadD (Avi_7687).
  Ubiquinone + NADH + H+ => Ubiquinol + NAD+. Ubiquinone + NADH + H+ + 4 H+ <=> Ubiquinol + NAD+ + 4 H+ (R11945, EC 7.1.1.2). Catalysed by NADH-quinone oxidoreductase subunit A: nuoA (Avi_1712); NADH-quinone oxidoreductase subunit B: nuoB (Avi_1713); NADH-quinone oxidoreductase subunit C: nuoC (Avi_1714); NADH-quinone oxidoreductase subunit D: nouD (Avi_1715); NADH-quinone oxidoreductase subunit E: nuoE (Avi_1717); NADH-quinone oxidoreductase subunit F: nuoF (Avi_1718); NADH-quinone oxidoreductase subunit G: Avi_1720; NADH-quinone oxidoreductase subunit H: nuoH (Avi_1721); NADH-quinone oxidoreductase subunit I: nuoI (Avi_1723); NADH-quinone oxidoreductase subunit J: nuoJ (Avi_1724); NADH-quinone oxidoreductase subunit K: nuoK (Avi_1726); NADH-quinone oxidoreductase subunit L: nuoL (Avi_1727); NADH-quinone oxidoreductase subunit M: nuoM (Avi_1728); NADH-quinone oxidoreductase subunit N: nuoN (Avi_1729).
  D-Ribose 5-phosphate <=> 5-Phospho-alpha-D-ribose 1-diphosphate. ATP + D-Ribose 5-phosphate <=> AMP + 5-Phospho-alpha-D-ribose 1-diphosphate (R01049, EC 2.7.6.1). Catalysed by ribose-phosphate pyrophosphokinase: prsA (Avi_3177).
  2-Oxoadipate <=> Glutaryl-CoA. 2-Oxoadipate + CoA + NAD+ <=> Glutaryl-CoA + CO2 + NADH + H+ (R01933, EC 1.2.1.-). Catalysed by dihydrolipoyl dehydrogenase: lpdA; 2-oxoglutarate dehydrogenase E2 component (dihydrolipoamide succinyltransferase): sucB.
  3-Dehydroshikimate <=> 3,4-Dihydroxybenzoate. 3-Dehydroshikimate <=> 3,4-Dihydroxybenzoate + H2O (R01627, EC 4.2.1.118). Catalysed by 3-dehydroshikimate dehydratase: hppD (Avi_5449).
  6-Deoxy-6-sulfo-D-fructose 1-phosphate <=> (2S)-3-Sulfolactaldehyde. 6-Deoxy-6-sulfo-D-fructose 1-phosphate <=> Glycerone phosphate + (2S)-3-Sulfolactaldehyde (R10760, EC 4.1.2.57). Catalysed by sulfofructosephosphate aldolase: Avi_5337.
  Malonyl-[acyl-carrier protein] + Hexadecanoyl-[acp] <=> 3-Oxostearoyl-[acp]. Hexadecanoyl-[acp] + Malonyl-[acyl-carrier protein] <=> 3-Oxostearoyl-[acp] + Acyl-carrier protein + CO2 (R07762, EC 2.3.1.179, 2.3.1.41). Catalysed by 3-oxoacyl-[acyl-carrier-protein] synthase I: fabB; 3-oxoacyl-[acyl-carrier-protein] synthase II: fabF, Avi_2033.
  3-Oxostearoyl-[acp] <=> (3R)-3-Hydroxyoctadecanoyl-[acyl-carrier protein]. 3-Oxostearoyl-[acp] + NADPH + H+ <=> (3R)-3-Hydroxyoctadecanoyl-[acyl-carrier protein] + NADP+ (R07763, EC 1.1.1.100). Catalysed by 3-oxoacyl-[acyl-carrier protein] reductase: Avi_1391, fabG, Avi_5308, Avi_5877, Avi_5878.
  (3R)-3-Hydroxyoctadecanoyl-[acyl-carrier protein] <=> (2E)-Octadecenoyl-[acp]. (3R)-3-Hydroxyoctadecanoyl-[acyl-carrier protein] <=> (2E)-Octadecenoyl-[acp] + H2O (R07764, EC 2.3.1.-, 4.2.1.-). Catalysed by 3-hydroxyacyl-[acyl-carrier-protein] dehydratase: Avi_2030, fabZ.
  (2E)-Octadecenoyl-[acp] <=> Octadecanoyl-[acyl-carrier protein]. (2E)-Octadecenoyl-[acp] + NADH + H+ <=> Octadecanoyl-[acyl-carrier protein] + NAD+ (R07765, EC 1.3.1.9). Catalysed by enoyl-[acyl-carrier protein] reductase I: fabI.
  Retinol <=> Retinal. Retinol + NAD+ <=> Retinal + NADH + H+ (R02124, EC 1.1.1.1). Catalysed by alcohol dehydrogenase: Avi_2036; S-(hydroxymethyl)glutathione dehydrogenase / alcohol dehydrogenase: adhC (Avi_2506); alcohol dehydrogenase, propanol-preferring: adhP (Avi_5768), adhP (Avi_8187), adhP (Avi_9223).
  CoA <=> Acyl-carrier protein. CoA + Apo-[acyl-carrier protein] <=> Adenosine 3',5'-bisphosphate + Acyl-carrier protein (R01625, EC 2.7.8.7, 2.7.8.-). Catalysed by enterobactin synthetase component D / holo-[acyl-carrier protein] synthase: Avi_5813; 4'-phosphopantetheinyl transferase: Avi_9644.
  Pantetheine 4'-phosphate <=> Dephospho-CoA. Dephospho-CoA + H2O <=> Pantetheine 4'-phosphate + AMP (R03036, EC 3.6.1.9). Catalysed by nucleoside triphosphate diphosphatase: mazG (Avi_2144).
  Acetyl-CoA <=> Malonyl-CoA. Malonyl-CoA <=> Acetyl-CoA + CO2 (R00233, EC 4.1.1.9). Catalysed by malonyl-CoA decarboxylase: Avi_5372.
  Acetoacetyl-CoA <=> Acetoacetate. Succinyl-CoA + Acetoacetate <=> Succinate + Acetoacetyl-CoA (R00410, EC 2.8.3.5). Catalysed by 3-oxoacid CoA-transferase: Avi_7413; 3-oxoacid CoA-transferase subunit A: pcaI (Avi_5436); 3-oxoacid CoA-transferase subunit B: pcaJ (Avi_5437).
  Acetoacetyl-CoA <=> (S)-3-Hydroxybutanoyl-CoA. (S)-3-Hydroxybutanoyl-CoA + NADP+ <=> Acetoacetyl-CoA + NADPH + H+ (R01976, EC 1.1.1.157). Catalysed by 3-hydroxybutyryl-CoA dehydrogenase: hbdA.
  (S)-3-Hydroxybutanoyl-CoA <=> (R)-3-Hydroxybutanoyl-CoA (R03276, EC 5.1.2.3). Catalysed by 3-hydroxyacyl-CoA dehydrogenase / enoyl-CoA hydratase / 3-hydroxybutyryl-CoA epimerase: fadB.
  (R)-3-Hydroxybutanoyl-CoA <=> Poly-beta-hydroxybutyrate. n (R)-3-Hydroxybutanoyl-CoA <=> Poly-beta-hydroxybutyrate + n CoA (R04254, EC 2.3.1.304). Catalysed by poly[(R)-3-hydroxyalkanoate] polymerase subunit PhaC: phbC (Avi_2276).
  Poly-beta-hydroxybutyrate <=> (R)-3-((R)-3-Hydroxybutanoyloxy)butanoate. Poly-beta-hydroxybutyrate + H2O <=> Poly[(R)-3-hydroxybutanoate]x + (R)-3-((R)-3-Hydroxybutanoyloxy)butanoate (R05118, EC 3.1.1.75). Catalysed by poly(3-hydroxybutyrate) depolymerase: depA (Avi_0016).
  3-Oxopropanoate <=> beta-Alanine. L-Alanine + 3-Oxopropanoate <=> Pyruvate + beta-Alanine (R00907, EC 2.6.1.18). Catalysed by beta-alanine--pyruvate transaminase: bioA (Avi_3287).
  3-Oxopropanoate <=> beta-Alanine. beta-Alanine + 2-Oxoglutarate <=> 3-Oxopropanoate + L-Glutamate (R00908, EC 2.6.1.19). Catalysed by 4-aminobutyrate aminotransferase: argD; 4-aminobutyrate aminotransferase / (S)-3-amino-2-methylpropionate transaminase / 5-aminovalerate transaminase: Avi_5524.
  Methylmalonate <=> (R)-Methylmalonyl-CoA. Methylmalonate + CoA + ATP <=> (R)-Methylmalonyl-CoA + AMP + Diphosphate (R03383, EC 6.2.1.-). Catalysed by malonyl-CoA/methylmalonyl-CoA synthetase: fadD (Avi_5371).
  2-Chloro-3-oxoadipate <=> 2,5-Dichloro-4-oxohex-2-enedioate. 2,5-Dichloro-4-oxohex-2-enedioate + 2 NADH + 2 H+ <=> 2-Chloro-3-oxoadipate + Hydrochloric acid + 2 NAD+ (R06848, EC 1.3.1.32). Catalysed by maleylacetate reductase: macA (Avi_7440).
  2,5-Dichloro-4-oxohex-2-enedioate <=> 2,5-Dichloro-carboxymethylenebut-2-en-4-olide. 2,5-Dichloro-carboxymethylenebut-2-en-4-olide + H2O <=> 2,5-Dichloro-4-oxohex-2-enedioate (R06835, EC 3.1.1.45). Catalysed by carboxymethylenebutenolidase: dlhH (Avi_5769).
  L-Glutamate <=> L-Glutamine. L-Glutamine + H2O <=> L-Glutamate + Ammonia (R00256, EC 3.5.1.2, 6.3.5.5). Catalysed by glutaminase: glsA (Avi_1928); carbamoyl-phosphate synthase large subunit: carB; carbamoyl-phosphate synthase small subunit: carA; phosphoribosylformylglycinamidine synthase subunit PurQ / glutaminase: purQ.
  L-Glutamate <=> D-Glutamate (R00260, EC 5.1.1.3). Catalysed by glutamate racemase: murI (Avi_1916).
  2-Oxoglutarate <=> L-Glutamate. 2 L-Glutamate + NADP+ <=> L-Glutamine + 2-Oxoglutarate + NADPH + H+ (R00114, EC 1.4.1.13). Catalysed by glutamate synthase (NADPH) large chain: gltB; glutamate synthase (NADPH) small chain: gltD.
  L-Glutamate <=> (S)-1-Pyrroline-5-carboxylate. (S)-1-Pyrroline-5-carboxylate + NAD+ + 2 H2O <=> L-Glutamate + NADH + H+ (R00707, EC 1.2.1.88). Catalysed by RHH-type transcriptional regulator, proline utilization regulon repressor / proline dehydrogenase / delta 1-pyrroline-5-carboxylate dehydrogenase: Avi_4322.
  2-Oxoglutarate <=> L-Glutamate. L-Glutamate + NAD+ + H2O <=> 2-Oxoglutarate + Ammonia + NADH + H+ (R00243, EC 1.4.1.2). Catalysed by glutamate dehydrogenase: gdh (Avi_4368).
  Glyoxylate <=> Glycolate. Glycolate + NADP+ <=> Glyoxylate + NADPH + H+ (R00465, EC 1.1.1.79). Catalysed by glyoxylate/hydroxypyruvate reductase: Avi_0248, Avi_5861.
  (4R)-4-Hydroxy-2-oxoglutarate <=> L-erythro-4-Hydroxyglutamate. L-erythro-4-Hydroxyglutamate + 2-Oxoglutarate <=> (4R)-4-Hydroxy-2-oxoglutarate + L-Glutamate (R05052, EC 2.6.1.1). Catalysed by aspartate aminotransferase: aatA; aspartate aminotransferase: Avi_7524.
  L-erythro-4-Hydroxyglutamate <=> L-1-Pyrroline-3-hydroxy-5-carboxylate. L-1-Pyrroline-3-hydroxy-5-carboxylate + NAD+ + 2 H2O <=> L-erythro-4-Hydroxyglutamate + NADH + H+ (R04444, EC 1.2.1.88). Catalysed by RHH-type transcriptional regulator, proline utilization regulon repressor / proline dehydrogenase / delta 1-pyrroline-5-carboxylate dehydrogenase: Avi_4322.
  L-erythro-4-Hydroxyglutamate <=> L-1-Pyrroline-3-hydroxy-5-carboxylate. L-1-Pyrroline-3-hydroxy-5-carboxylate + NADP+ + 2 H2O <=> L-erythro-4-Hydroxyglutamate + NADPH + H+ (R04445, EC 1.2.1.88). Catalysed by RHH-type transcriptional regulator, proline utilization regulon repressor / proline dehydrogenase / delta 1-pyrroline-5-carboxylate dehydrogenase: Avi_4322.
  L-erythro-4-Hydroxyglutamate <=> L-4-Hydroxyglutamate semialdehyde. L-erythro-4-Hydroxyglutamate + NADH + H+ <=> L-4-Hydroxyglutamate semialdehyde + NAD+ + H2O (R05051, EC 1.2.1.88). Catalysed by RHH-type transcriptional regulator, proline utilization regulon repressor / proline dehydrogenase / delta 1-pyrroline-5-carboxylate dehydrogenase: Avi_4322.
  (4R)-4-Hydroxy-2-oxoglutarate <=> L-erythro-4-Hydroxyglutamate. D-Aspartate + (4R)-4-Hydroxy-2-oxoglutarate <=> Oxaloacetate + L-erythro-4-Hydroxyglutamate (R05053, EC 2.6.1.21). Catalysed by D-alanine transaminase: dat (Avi_5914).
  Glyoxylate <=> Glycolate. Glycolate + Acceptor <=> Glyoxylate + Reduced acceptor (R00476, EC 1.1.99.14). Catalysed by glycolate dehydrogenase FAD-linked subunit: glcD, Avi_7674, Avi_7676; glycolate dehydrogenase FAD-binding subunit: glcE; glycolate dehydrogenase iron-sulfur subunit: glcF.
  Pyridoxine <=> Pyridoxine phosphate. ATP + Pyridoxine <=> ADP + Pyridoxine phosphate (R01909, EC 2.7.1.35). Catalysed by pyridoxine kinase: pdxK (Avi_4367).
  Glycine <=> L-Threonine. L-Threonine <=> Glycine + Acetaldehyde (R00751, EC 4.1.2.48). Catalysed by threonine aldolase: Avi_3736.
  alpha-Aminopropiononitrile <=> Alanine. alpha-Aminopropiononitrile + 2 H2O <=> Alanine + Ammonia (R03542, EC 3.5.5.1). Catalysed by nitrilase: Avi_7576.
  gamma-Amino-gamma-cyanobutanoate <=> Glutamate. gamma-Amino-gamma-cyanobutanoate + 2 H2O <=> Glutamate + Ammonia (R01887, EC 3.5.5.1). Catalysed by nitrilase: Avi_7576.
  L-Aspartate <=> D-Aspartate (R00491, EC 5.1.1.13). Catalysed by aspartate racemase: Avi_2787.
  Pyruvate <=> (S)-Lactate. (S)-Lactate + 2 Ferricytochrome c <=> Pyruvate + 2 Ferrocytochrome c + 2 H+ (R00196, EC 1.1.2.3). Catalysed by L-lactate dehydrogenase (cytochrome): lldA (Avi_5439), lldA (Avi_5754), Avi_7084.
  Acetate <=> Acetyl adenylate. ATP + Acetate <=> Diphosphate + Acetyl adenylate (R00316, EC 6.2.1.1). Catalysed by acetyl-CoA synthetase: Avi_3985, acs.
  Acetyl adenylate <=> Acetyl-CoA. Acetyl adenylate + CoA <=> AMP + Acetyl-CoA (R00236, EC 6.2.1.1). Catalysed by acetyl-CoA synthetase: Avi_3985, acs.
  Acetaldehyde <=> Acetate. Acetaldehyde + NAD+ + H2O <=> Acetate + NADH + H+ (R00710, EC 1.2.1.3). Catalysed by aldehyde dehydrogenase (NAD+): Avi_3559, vdh, Avi_5673, Avi_8188.
  Acetaldehyde <=> Acetate. Acetaldehyde + NADP+ + H2O <=> Acetate + NADPH + H+ (R00711, EC 1.2.1.-). Catalysed by aldehyde dehydrogenase: aldA (Avi_3181).
  Phosphonoacetate <=> Acetate. Phosphonoacetate + H2O <=> Acetate + Orthophosphate (R00318, EC 3.11.1.2). Catalysed by phosphonoacetate hydrolase: Avi_9252.
  Methylphosphonate <=> alpha-D-Ribose 1-methylphosphonate 5-triphosphate. ATP + Methylphosphonate <=> alpha-D-Ribose 1-methylphosphonate 5-triphosphate + Adenine (R10185, EC 2.7.8.37). Catalysed by alpha-D-ribose 1-methylphosphonate 5-triphosphate synthase subunit PhnL: phnL (Avi_0275); alpha-D-ribose 1-methylphosphonate 5-triphosphate synthase subunit PhnI: phnI (Avi_0270); alpha-D-ribose 1-methylphosphonate 5-triphosphate synthase subunit PhnH: phnH (Avi_0269); alpha-D-ribose 1-methylphosphonate 5-triphosphate synthase subunit PhnG: phnG (Avi_0267).
  alpha-D-Ribose 1-methylphosphonate 5-triphosphate <=> alpha-D-Ribose 1-methylphosphonate 5-phosphate. alpha-D-Ribose 1-methylphosphonate 5-triphosphate + H2O <=> alpha-D-Ribose 1-methylphosphonate 5-phosphate + Diphosphate (R10186, EC 3.6.1.63). Catalysed by alpha-D-ribose 1-methylphosphonate 5-triphosphate diphosphatase: phnM (Avi_0287), phnM (Avi_3883).
  alpha-D-Ribose 1-methylphosphonate 5-phosphate <=> alpha-D-Ribose 1,2-cyclic phosphate 5-phosphate. alpha-D-Ribose 1-methylphosphonate 5-phosphate + S-Adenosyl-L-methionine + Reduced acceptor <=> alpha-D-Ribose 1,2-cyclic phosphate 5-phosphate + Methane + L-Methionine + 5'-Deoxyadenosine + Acceptor (R10204, EC 4.7.1.1). Catalysed by alpha-D-ribose 1-methylphosphonate 5-phosphate C-P lyase: phnJ (Avi_0273).
  alpha-D-Ribose 1,2-cyclic phosphate 5-phosphate <=> D-Ribose 1,5-bisphosphate. alpha-D-Ribose 1,2-cyclic phosphate 5-phosphate + H2O <=> D-Ribose 1,5-bisphosphate (R10205, EC 3.1.4.55). Catalysed by phosphoribosyl 1,2-cyclic phosphate phosphodiesterase: Avi_2160.
  D-Ribose 1,5-bisphosphate <=> 5-Phospho-alpha-D-ribose 1-diphosphate. D-Ribose 1,5-bisphosphate + ATP <=> 5-Phospho-alpha-D-ribose 1-diphosphate + ADP (R06836, EC 2.7.4.23). Catalysed by ribose 1,5-bisphosphokinase: gmk (Avi_0288).
  Pyruvate <=> (R)-Lactate. (R)-Lactate + 2 Ferricytochrome c <=> Pyruvate + 2 Ferrocytochrome c + 2 H+ (R00197, EC 1.1.2.4). Catalysed by D-lactate dehydrogenase (cytochrome): Avi_2829.
  Pyruvate <=> Acetyl-CoA. Pyruvate + CoA + NAD+ <=> Acetyl-CoA + CO2 + NADH + H+ (R00209, EC 1.2.1.104). Catalysed by pyruvate dehydrogenase E1 component subunit alpha: pdhA (Avi_2112); pyruvate dehydrogenase E1 component subunit beta: pdhB (Avi_2114); dihydrolipoyl dehydrogenase: lpdA; pyruvate dehydrogenase E2 component (dihydrolipoyllysine-residue acetyltransferase): Avi_2115.
  Pyruvate <=> (S)-Lactate. (S)-Lactate + NAD+ <=> Pyruvate + NADH + H+ (R00703, EC 1.1.1.27). Catalysed by L-lactate dehydrogenase: mdh (Avi_4103).
  Pyruvate <=> L-Cysteine. L-Cysteine + H2O <=> Hydrogen sulfide + Pyruvate + Ammonia (R00782, EC 4.4.1.13). Catalysed by cysteine-S-conjugate beta-lyase: metC.
  L-Cystine <=> Thiocysteine. L-Cystine + H2O <=> Pyruvate + Ammonia + Thiocysteine (R02408, EC 4.4.1.13). Catalysed by cysteine-S-conjugate beta-lyase: metC.
  L-Cysteate <=> 3-Sulfopyruvate. L-Cysteate + 2-Oxoglutarate <=> 3-Sulfopyruvate + L-Glutamate (R02433, EC 2.6.1.1). Catalysed by aspartate aminotransferase: aatA; aspartate aminotransferase: Avi_7524.
  Pyruvate <=> D-Alanine. D-Alanine + 2-Oxoglutarate <=> Pyruvate + D-Glutamate (R01148, EC 2.6.1.21). Catalysed by D-alanine transaminase: dat.
  D-Alanine <=> D-Alanyl-D-alanine. ATP + 2 D-Alanine <=> ADP + Orthophosphate + D-Alanyl-D-alanine (R01150, EC 6.3.2.4). Catalysed by D-alanine-D-alanine ligase: ddl (Avi_2887).
  Pyruvate <=> D-Alanine. D-Amino acid + Pyruvate <=> 2-Oxo acid + D-Alanine (R01344, EC 2.6.1.21). Catalysed by D-alanine transaminase: dat.
  Pyruvate <=> Mercaptopyruvate. Mercaptopyruvate + Thioredoxin <=> Hydrogen sulfide + Pyruvate + Thioredoxin disulfide (R03105, EC 2.8.1.2). Catalysed by thiosulfate/3-mercaptopyruvate sulfurtransferase: Avi_1877.
  3-Sulfinylpyruvate <=> 3-Sulfino-L-alanine. 3-Sulfino-L-alanine + 2-Oxoglutarate <=> 3-Sulfinylpyruvate + L-Glutamate (R02619, EC 2.6.1.1). Catalysed by aspartate aminotransferase: aatA; aspartate aminotransferase: Avi_7524.
  L-Cysteine + [Enzyme]-cysteine <=> [Enzyme]-S-sulfanylcysteine. [Enzyme]-cysteine + L-Cysteine <=> [Enzyme]-S-sulfanylcysteine + L-Alanine (R07460, EC 2.8.1.7). Catalysed by cysteine desulfurase: nifS (Avi_2434).
  Mercaptopyruvate <=> L-Cysteine. L-Cysteine + 2-Oxoglutarate <=> Mercaptopyruvate + Glutamate (R00896, EC 2.6.1.1). Catalysed by aspartate aminotransferase: aatA; aspartate aminotransferase: Avi_7524.
  Phosphoenolpyruvate <=> Pyruvate. Nucleoside triphosphate + Pyruvate <=> NDP + Phosphoenolpyruvate (R02320, EC 2.7.1.40). Catalysed by pyruvate kinase: pykA, Avi_5923.
  Oxaloacetate <=> L-Aspartate. L-Aspartate + H2O + Oxygen <=> Oxaloacetate + Ammonia + Hydrogen peroxide (R00357, EC 1.4.3.16). Catalysed by L-aspartate oxidase: nadB.
  Glyoxylate <=> Glycolate. Glycolate + NAD+ <=> Glyoxylate + NADH + H+ (R00717, EC 1.1.1.26). Catalysed by glyoxylate reductase: Avi_0314.
  2-Oxoglutarate <=> Succinyl-CoA. 2-Oxoglutarate + CoA + NAD+ <=> Succinyl-CoA + CO2 + NADH + H+ (R08549, EC 1.2.1.105). Catalysed by 2-oxoglutarate dehydrogenase E1 component: sucA; dihydrolipoyl dehydrogenase: lpdA; 2-oxoglutarate dehydrogenase E2 component (dihydrolipoamide succinyltransferase): sucB.
  D-Glutamate <=> D-Glutamine. D-Glutamine + H2O <=> D-Glutamate + Ammonia (R01579, EC 3.5.1.2). Catalysed by glutaminase: glsA; phosphoribosylformylglycinamidine synthase subunit PurQ / glutaminase: purQ.
  Long-chain acyl-[acyl-carrier protein] <=> 5'-Methylthioadenosine. Acyl-[acyl-carrier protein] + S-Adenosyl-L-methionine <=> Acyl-carrier protein + 5'-Methylthioadenosine + N-Acyl-L-homoserine lactone (R08940, EC 2.3.1.184). Catalysed by acyl homoserine lactone synthase: traI (Avi_8335), traI (Avi_9270); acyl homoserine lactone synthase: avsI (Avi_1889).
  5'-Methylthioadenosine <=> 5'-S-Methyl-5'-thioinosine. 5'-Methylthioadenosine + H2O <=> 5'-S-Methyl-5'-thioinosine + Ammonia (R09660, EC 3.5.4.31). Catalysed by 5-methylthioadenosine/S-adenosylhomocysteine deaminase: Avi_5277, Avi_5431.
  Succinate semialdehyde <=> 2,4-Dihydroxyhept-2-enedioate. Succinate semialdehyde + Pyruvate <=> 2,4-Dihydroxyhept-2-enedioate (R01647, EC 4.1.2.52). Catalysed by 4-hydroxy-2-oxoheptanedioate aldolase: Avi_3561.
  4-Hydroxybutanoic acid <=> Succinate semialdehyde. 4-Hydroxybutanoic acid + NAD+ <=> Succinate semialdehyde + NADH + H+ (R01644, EC 1.1.1.61). Catalysed by 4-hydroxybutyrate dehydrogenase: Avi_6101.
  2-Hydroxy-6-oxoocta-2,4,7-trienoate <=> 3-Vinylcatechol. 3-Vinylcatechol + Oxygen <=> 2-Hydroxy-6-oxoocta-2,4,7-trienoate (R05404, EC 1.13.11.2). Catalysed by catechol 2,3-dioxygenase: Avi_5079, Avi_5318; catechol 2,3-dioxygenase: Avi_1264.
  2-Methylpropanoyl-CoA <=> 2-Methylprop-2-enoyl-CoA. 2-Methylpropanoyl-CoA + Acceptor <=> 2-Methylprop-2-enoyl-CoA + Reduced acceptor (R02661, EC 1.3.8.7). Catalysed by acyl-CoA dehydrogenase: acd.
  2-Methylprop-2-enoyl-CoA <=> (S)-3-Hydroxyisobutyryl-CoA. 2-Methylprop-2-enoyl-CoA + H2O <=> (S)-3-Hydroxyisobutyryl-CoA (R04224, EC 4.2.1.17). Catalysed by 3-hydroxyacyl-CoA dehydrogenase / enoyl-CoA hydratase / 3-hydroxybutyryl-CoA epimerase: fadB.
  (S)-3-Hydroxyisobutyrate <=> (S)-Methylmalonate semialdehyde. (S)-3-Hydroxyisobutyrate + NAD+ <=> (S)-Methylmalonate semialdehyde + NADH + H+ (R05066, EC 1.1.1.31). Catalysed by 3-hydroxyisobutyrate dehydrogenase: mmsB (Avi_2057).
  (S)-Methylmalonate semialdehyde <=> Propanoyl-CoA. (S)-Methylmalonate semialdehyde + CoA + NAD+ <=> Propanoyl-CoA + CO2 + NADH + H+ (R00935, EC 1.2.1.27). Catalysed by malonate-semialdehyde dehydrogenase (acetylating) / methylmalonate-semialdehyde dehydrogenase: mmsA.
  (S)-Methylmalonate semialdehyde <=> Methylmalonate. (S)-Methylmalonate semialdehyde + NAD+ + H2O <=> Methylmalonate + NADH + H+ (R03869, EC 1.2.1.3). Catalysed by aldehyde dehydrogenase (NAD+): Avi_3559, vdh, Avi_5673, Avi_8188.
  (S)-Methylmalonate semialdehyde <=> L-3-Aminoisobutanoate. L-Alanine + (S)-Methylmalonate semialdehyde <=> Pyruvate + L-3-Aminoisobutanoate (R04187, EC 2.6.1.18). Catalysed by beta-alanine--pyruvate transaminase: bioA.
  (S)-Methylmalonate semialdehyde <=> L-3-Aminoisobutanoate. L-3-Aminoisobutanoate + 2-Oxoglutarate <=> (S)-Methylmalonate semialdehyde + L-Glutamate (R04188, EC 2.6.1.22). Catalysed by 4-aminobutyrate aminotransferase / (S)-3-amino-2-methylpropionate transaminase / 5-aminovalerate transaminase: Avi_5524.
  D-Phenylalanine <=> Phenylpyruvate. D-Phenylalanine + H2O + Quinone <=> Phenylpyruvate + Ammonia + Hydroquinone (R01374, EC 1.4.5.1). Catalysed by D-amino-acid dehydrogenase: dadA (Avi_6079).
  D-Phenylalanine <=> Phenylpyruvate. D-Phenylalanine + 2-Oxoglutarate <=> Phenylpyruvate + D-Glutamate (R01582, EC 2.6.1.21). Catalysed by D-alanine transaminase: dat.
  2-Phenylacetamide <=> Phenylacetic acid. 2-Phenylacetamide + H2O <=> Phenylacetic acid + Ammonia (R02540, EC 3.5.1.4). Catalysed by amidase: gatA (Avi_5271), gatA (Avi_5288), Avi_7092.
  Phenylacetic acid <=> Phenylacetaldehyde. Phenylacetaldehyde + NAD+ + H2O <=> Phenylacetic acid + NADH + H+ (R02536, EC 1.2.1.39). Catalysed by phenylacetaldehyde dehydrogenase: dhaS (Avi_5435).
  Benzene-1,2,4-triol <=> 2-Maleylacetate. Benzene-1,2,4-triol + Oxygen <=> 2-Maleylacetate (R03891, EC 1.13.11.37). Catalysed by hydroxyquinol 1,2-dioxygenase: Avi_7443.
  Benzene-1,2,4-triol <=> 3-Hydroxy-cis,cis-muconate. Benzene-1,2,4-triol + Oxygen <=> 3-Hydroxy-cis,cis-muconate (R04061, EC 1.13.11.37). Catalysed by hydroxyquinol 1,2-dioxygenase: Avi_7443.
  L-Phenylalanine <=> N-Acetyl-L-phenylalanine. Acetyl-CoA + L-Phenylalanine <=> CoA + N-Acetyl-L-phenylalanine (R00693, EC 2.3.1.53). Catalysed by L-phenylalanine/L-methionine N-acetyltransferase: Avi_2870.
  L-Phenylalanine <=> 2-Phenylacetamide. L-Phenylalanine + Oxygen <=> 2-Phenylacetamide + CO2 (R00698, EC 1.11.1.21). Catalysed by catalase-peroxidase: katA (Avi_5190).
  L-Tyrosine + 3,4-Dihydroxy-L-phenylalanine <=> Dopaquinone. 3,4-Dihydroxy-L-phenylalanine + L-Tyrosine + Oxygen <=> Dopaquinone + 3,4-Dihydroxy-L-phenylalanine + H2O (R02078, EC 1.14.18.1). Catalysed by tyrosinase: Avi_2427.
  4-Hydroxyphenylacetaldehyde <=> 4-Hydroxyphenylacetate. 4-Hydroxyphenylacetaldehyde + NAD+ + H2O <=> 4-Hydroxyphenylacetate + NADH + H+ (R02695, EC 1.2.1.39). Catalysed by phenylacetaldehyde dehydrogenase: dhaS.
  Mandelonitrile <=> Prunasin. Prunasin + H2O <=> Mandelonitrile + D-Glucose (R02558, EC 3.2.1.21). Catalysed by beta-glucosidase: Avi_0107, Avi_6257; beta-glucosidase: bgl (Avi_3827), bgl (Avi_5087).
  Prunasin <=> Amygdalin. Prunasin + D-Glucose <=> Amygdalin + H2O (R02985, EC 3.2.1.21). Catalysed by beta-glucosidase: Avi_0107, Avi_6257; beta-glucosidase: bgl.
  Quercetin <=> Isoquercitrin. Isoquercitrin + H2O <=> Quercetin + beta-D-Glucose (R13065, EC 3.2.1.21). Catalysed by beta-glucosidase: Avi_0107, Avi_6257; beta-glucosidase: bgl.
  Feruloyl-CoA <=> 4-Hydroxy-3-methoxyphenyl-beta-hydroxypropanoyl-CoA. Feruloyl-CoA + H2O <=> 4-Hydroxy-3-methoxyphenyl-beta-hydroxypropanoyl-CoA (R05772, EC 4.1.2.61). Catalysed by feruloyl-CoA hydratase/lyase: fadB (Avi_1705).

This pathway is Metabolic pathways - Allorhizobium ampelinum.
KEGG pathway avi01100
